Pathway: Carbon metabolism - Natrarchaeobaculum aegyptiacum
KEGG pathway naj01200
Organism: Natrarchaeobaculum aegyptiacum (Prokaryotes > Archaea > Methanobacteriota > Natrarchaeobaculum)
Genes are placed on KEGG's reference pathway by orthology. The organism may not use every step.
Class: Pathway map

Carbon metabolism is the most basic aspect of life. This map presents an overall view of central carbon metabolism, where the number of carbons is shown for each compound denoted by a circle, excluding a cofactor (CoA, CoM, THF, or THMPT) that is replaced by an asterisk. The map contains carbon utilization pathways of glycolysis (map00010), pentose phosphate pathway (map00030), and citrate cycle (map00020), and six known carbon fixation pathways (map00710 and map00720) as well as some pathways of methane metabolism (map00680). The six carbon fixation pathways are: (1) reductive pentose phosphate cycle (Calvin cycle) in plants and cyanobacteria that perform oxygenic photosynthesis, (2) reductive citrate cycle in photosynthetic green sulfur bacteria and some chemolithoautotrophs, (3) 3-hydroxypropionate bi-cycle in photosynthetic green nonsulfur bacteria, two variants of 4-hydroxybutyrate pathways in Crenarchaeota called (4) hydroxypropionate-hydroxybutyrate cycle and (5) dicarboxylate-hydroxybutyrate cycle, and (6) reductive acetyl-CoA pathway in methanogenic bacteria.

Glycolysis (Embden-Meyerhof pathway), glucose => pyruvate (module M00001, complete in this genome):
1) alpha-D-Glucose => alpha-D-Glucose 6-phosphate. ATP + alpha-D-Glucose <=> ADP + alpha-D-Glucose 6-phosphate (R01786, EC 2.7.1.2). Catalysed by glucokinase: B1756_17790. Alternatively: alpha-D-Glucose + ADP <=> alpha-D-Glucose 6-phosphate + AMP (R09085, EC 2.7.1.147). Catalysed by ADP-dependent phosphofructokinase/glucokinase: B1756_05745.
2) alpha-D-Glucose 6-phosphate <=> D-Fructose 6-phosphate (R13199, EC 5.3.1.9). Catalysed by glucose-6-phosphate isomerase: B1756_05625.
3) D-Fructose 6-phosphate => D-Fructose 1,6-bisphosphate. ADP + D-Fructose 6-phosphate <=> AMP + D-Fructose 1,6-bisphosphate (R05805, EC 2.7.1.146). Catalysed by ADP-dependent phosphofructokinase/glucokinase: B1756_05745.
4) D-Fructose 1,6-bisphosphate <=> Glycerone phosphate + D-Glyceraldehyde 3-phosphate (R01068, EC 4.1.2.13). Catalysed by fructose-bisphosphate aldolase, class I: B1756_14995; fructose-bisphosphate aldolase / 2-amino-3,7-dideoxy-D-threo-hept-6-ulosonate synthase: B1756_17155.
5) Glycerone phosphate <=> D-Glyceraldehyde 3-phosphate. D-Glyceraldehyde 3-phosphate <=> Glycerone phosphate (R01015, EC 5.3.1.1). Catalysed by triosephosphate isomerase (TIM): B1756_10335, B1756_14750.
6) D-Glyceraldehyde 3-phosphate <=> 3-Phospho-D-glyceroyl phosphate. D-Glyceraldehyde 3-phosphate + Orthophosphate + NAD+ <=> 3-Phospho-D-glyceroyl phosphate + NADH + H+ (R01061, EC 1.2.1.12, 1.2.1.59). Catalysed by glyceraldehyde 3-phosphate dehydrogenase (phosphorylating): B1756_16595; glyceraldehyde-3-phosphate dehydrogenase (NAD(P)+) (phosphorylating): B1756_06065. Alternatively: D-Glyceraldehyde 3-phosphate + Orthophosphate + NADP+ <=> 3-Phospho-D-glyceroyl phosphate + NADPH + H+ (R01063, EC 1.2.1.59). Catalysed by glyceraldehyde-3-phosphate dehydrogenase (NAD(P)+) (phosphorylating): B1756_06065.
7) 3-Phospho-D-glyceroyl phosphate <=> 3-Phospho-D-glycerate. ATP + 3-Phospho-D-glycerate <=> ADP + 3-Phospho-D-glyceroyl phosphate (R01512, EC 2.7.2.3). Catalysed by phosphoglycerate kinase: B1756_02405, B1756_16590.
8) 3-Phospho-D-glycerate <=> 2-Phospho-D-glycerate. 2-Phospho-D-glycerate <=> 3-Phospho-D-glycerate (R01518, EC 5.4.2.12). Catalysed by 2,3-bisphosphoglycerate-independent phosphoglycerate mutase: B1756_04375.
9) 2-Phospho-D-glycerate <=> Phosphoenolpyruvate. 2-Phospho-D-glycerate <=> Phosphoenolpyruvate + H2O (R00658, EC 4.2.1.11). Catalysed by enolase 1/2/3: B1756_03065.
10) Phosphoenolpyruvate => Pyruvate. ATP + Pyruvate <=> ADP + Phosphoenolpyruvate (R00200, EC 2.7.1.40). Catalysed by pyruvate kinase: B1756_04820.

Methylaspartate cycle (module M00740, complete in this genome):
1) Oxaloacetate + Acetyl-CoA <=> Citrate. Citrate + CoA <=> Acetyl-CoA + H2O + Oxaloacetate (R00351, EC 2.3.3.1, 2.3.3.5). Catalysed by citrate synthase: B1756_13090.
2) Citrate => cis-Aconitate. Citrate <=> cis-Aconitate + H2O (R01325, EC 4.2.1.3). Catalysed by aconitate hydratase: B1756_13370, B1756_18150.
3) cis-Aconitate => Isocitrate. Isocitrate <=> cis-Aconitate + H2O (R01900, EC 4.2.1.3). Catalysed by aconitate hydratase: B1756_13370, B1756_18150.
4) Isocitrate => Oxalosuccinate. Isocitrate + NADP+ <=> Oxalosuccinate + NADPH + H+ (R01899, EC 1.1.1.42). Catalysed by isocitrate dehydrogenase: B1756_14680.
5) Oxalosuccinate => 2-Oxoglutarate. Oxalosuccinate <=> 2-Oxoglutarate + CO2 (R00268, EC 1.1.1.42). Catalysed by isocitrate dehydrogenase: B1756_14680.
6) 2-Oxoglutarate <=> L-Glutamate. L-Glutamate + NADP+ + H2O <=> 2-Oxoglutarate + Ammonia + NADPH + H+ (R00248, EC 1.4.1.3). Catalysed by glutamate dehydrogenase (NAD(P)+): B1756_13740, B1756_18530.
7) L-Glutamate => L-threo-3-Methylaspartate. L-threo-3-Methylaspartate <=> L-Glutamate (R00262, EC 5.4.99.1). Catalysed by methylaspartate mutase sigma subunit: B1756_12005, B1756_13765; methylaspartate mutase epsilon subunit: B1756_12010.
8) L-threo-3-Methylaspartate => Mesaconate. L-threo-3-Methylaspartate <=> Mesaconate + Ammonia (R03696, EC 4.3.1.2). Catalysed by methylaspartate ammonia-lyase: B1756_12015.
9) Mesaconate => 2-Methylfumaryl-CoA. Succinyl-CoA + Mesaconate <=> Succinate + 2-Methylfumaryl-CoA (R10904, EC 2.8.3.26). Catalysed by succinyl-CoA:mesaconate CoA transferase: B1756_12000.
10) 2-Methylfumaryl-CoA <=> L-erythro-3-Methylmalyl-CoA. L-erythro-3-Methylmalyl-CoA <=> 2-Methylfumaryl-CoA + H2O (R05076, EC 4.2.1.148). Catalysed by 2-methylfumaryl-CoA hydratase: B1756_12020.
11) L-erythro-3-Methylmalyl-CoA <=> Glyoxylate. Propanoyl-CoA + Glyoxylate <=> L-erythro-3-Methylmalyl-CoA (R00934, EC 4.1.3.24). Catalysed by beta-methylmalyl-CoA/(S)-malyl-CoA lyase: B1756_12025.
12) Glyoxylate + Acetyl-CoA <=> L-Malyl-CoA. L-Malyl-CoA <=> Acetyl-CoA + Glyoxylate (R00473, EC 4.1.3.24). Catalysed by bifunctional (S)-malyl-CoA lyase/thioesterase: B1756_06555.
13) L-Malyl-CoA => (S)-Malate. L-Malyl-CoA + H2O <=> (S)-Malate + CoA (R10612, EC 3.1.2.30). Catalysed by bifunctional (S)-malyl-CoA lyase/thioesterase: B1756_06555.
14) (S)-Malate <=> Oxaloacetate. (S)-Malate + NAD+ <=> Oxaloacetate + NADH + H+ (R00342, EC 1.1.1.37). Catalysed by malate dehydrogenase: B1756_08360.

Citrate cycle (TCA cycle, Krebs cycle) (module M00009, complete in this genome):
1) Acetyl-CoA + Oxaloacetate <=> Citrate. Reaction R00351 (B1756_13090), as in step 1 of module M00740.
2) Citrate => Isocitrate. Reaction R01325 (B1756_13370, B1756_18150), as in step 2 of module M00740. Then: Reaction R01900 (B1756_13370, B1756_18150), as in step 3 of module M00740. Alternatively: Citrate <=> Isocitrate (R01324, EC 4.2.1.3). Catalysed by aconitate hydratase: B1756_13370, B1756_18150.
3) Isocitrate => 2-Oxoglutarate. Reaction R01899 (B1756_14680), as in step 4 of module M00740. Then: Reaction R00268 (B1756_14680), as in step 5 of module M00740. Alternatively: Isocitrate + NADP+ <=> 2-Oxoglutarate + CO2 + NADPH + H+ (R00267, EC 1.1.1.42). Catalysed by isocitrate dehydrogenase: B1756_14680.
4) 2-Oxoglutarate + Enzyme N6-(lipoyl)lysine => [Dihydrolipoyllysine-residue succinyltransferase] S-succinyldihydrolipoyllysine. Reaction R00621 then R03316 or R01700. No gene is listed for this step.
5) [Dihydrolipoyllysine-residue succinyltransferase] S-succinyldihydrolipoyllysine => Succinyl-CoA + Enzyme N6-(dihydrolipoyl)lysine. Reaction R02570. No gene is listed for this step.
6) Enzyme N6-(dihydrolipoyl)lysine => Enzyme N6-(lipoyl)lysine. Enzyme N6-(dihydrolipoyl)lysine + NAD+ <=> Enzyme N6-(lipoyl)lysine + NADH + H+ (R07618, EC 1.8.1.4). Catalysed by dihydrolipoyl dehydrogenase: B1756_09250, B1756_15615.
Alternative to steps 4-5: 2-Oxoglutarate <=> Succinyl-CoA. 2 Reduced ferredoxin + Succinyl-CoA + CO2 + 2 H+ <=> 2 Oxidized ferredoxin + 2-Oxoglutarate + CoA (R01197, EC 1.2.7.11, 1.2.7.3). Catalysed by 2-oxoglutarate/2-oxoacid ferredoxin oxidoreductase subunit alpha: B1756_01690; 2-oxoglutarate/2-oxoacid ferredoxin oxidoreductase subunit beta: B1756_01685.
7) Succinyl-CoA <=> Succinate. ATP + Succinate + CoA <=> ADP + Orthophosphate + Succinyl-CoA (R00405, EC 6.2.1.5). Catalysed by succinyl-CoA synthetase alpha subunit: B1756_14790; succinyl-CoA synthetase beta subunit: B1756_14795.
8) Succinate <=> Fumarate. Quinone + Succinate <=> Hydroquinone + Fumarate (R02164, EC 1.3.5.1). Catalysed by succinate dehydrogenase flavoprotein subunit: B1756_02980; succinate dehydrogenase iron-sulfur subunit: B1756_02975; succinate dehydrogenase cytochrome b subunit: B1756_02965; succinate dehydrogenase membrane anchor subunit: B1756_02970.
9) Fumarate <=> (S)-Malate. (S)-Malate <=> Fumarate + H2O (R01082, EC 4.2.1.2). Catalysed by fumarate hydratase, class II: aspA (B1756_18805).
10) (S)-Malate <=> Oxaloacetate. Reaction R00342 (B1756_08360), as in step 14 of module M00740.

Semi-phosphorylative Entner-Doudoroff pathway, gluconate => glycerate-3P (module M00308, complete in this genome):
1) D-Gluconic acid => 2-Dehydro-3-deoxy-D-gluconate. D-Gluconic acid <=> 2-Dehydro-3-deoxy-D-gluconate + H2O (R01538, EC 4.2.1.140). Catalysed by gluconate/galactonate dehydratase: B1756_04600.
2) 2-Dehydro-3-deoxy-D-gluconate => 2-Dehydro-3-deoxy-6-phospho-D-gluconate. ATP + 2-Dehydro-3-deoxy-D-gluconate <=> ADP + 2-Dehydro-3-deoxy-6-phospho-D-gluconate (R01541, EC 2.7.1.45). Catalysed by 2-dehydro-3-deoxygluconokinase: B1756_11245.
3) 2-Dehydro-3-deoxy-6-phospho-D-gluconate <=> D-Glyceraldehyde 3-phosphate + Pyruvate (R05605, EC 4.1.2.14). Catalysed by 2-dehydro-3-deoxyphosphogluconate aldolase / (4S)-4-hydroxy-2-oxoglutarate aldolase: B1756_04590.
4) D-Glyceraldehyde 3-phosphate <=> 3-Phospho-D-glyceroyl phosphate. Reaction R01061 (B1756_16595, B1756_06065), as in step 6 of module M00001. Alternatively: Reaction R01063 (B1756_06065), as in step 6 of module M00001.
5) 3-Phospho-D-glyceroyl phosphate <=> 3-Phospho-D-glycerate. Reaction R01512 (B1756_02405, B1756_16590), as in step 7 of module M00001.

Glycine cleavage system (module M00621, complete in this genome):
1) Glycine + Lipoylprotein <=> [Protein]-S8-aminomethyldihydrolipoyllysine + CO2 (R03425, EC 1.4.4.2). Catalysed by glycine cleavage system P protein (glycine dehydrogenase) subunit 1: B1756_17410; glycine cleavage system P protein (glycine dehydrogenase) subunit 2: B1756_17405.
2) [Protein]-S8-aminomethyldihydrolipoyllysine + Tetrahydrofolate <=> Dihydrolipoylprotein + 5,10-Methylenetetrahydrofolate + Ammonia (R04125, EC 2.1.2.10). Catalysed by glycine cleavage system T protein (aminomethyltransferase): B1756_10535, B1756_14455.
3) Dihydrolipoylprotein => Lipoylprotein. Dihydrolipoylprotein + NAD+ <=> Lipoylprotein + NADH + H+ (R03815, EC 1.8.1.4). Catalysed by dihydrolipoyl dehydrogenase: B1756_09250, B1756_15615.
4) From the substrate of step 2: Glycine + Tetrahydrofolate => Ammonia + 5,10-Methylenetetrahydrofolate. Glycine + Tetrahydrofolate + NAD+ <=> 5,10-Methylenetetrahydrofolate + Ammonia + CO2 + NADH + H+ (R01221, EC 1.4.1.27). Catalysed by glycine cleavage system P protein (glycine dehydrogenase) subunit 1: B1756_17410; glycine cleavage system P protein (glycine dehydrogenase) subunit 2: B1756_17405; dihydrolipoyl dehydrogenase: B1756_09250, B1756_15615; glycine cleavage system T protein (aminomethyltransferase): B1756_10535, B1756_14455; glycine cleavage system H protein: B1756_14450.

Propanoyl-CoA metabolism, propanoyl-CoA => succinyl-CoA (module M00741, complete in this genome):
1) Propanoyl-CoA => (S)-Methylmalonyl-CoA. ATP + Propanoyl-CoA + HCO3- <=> ADP + Orthophosphate + (S)-Methylmalonyl-CoA (R01859, EC 6.4.1.3). Catalysed by acetyl-CoA/propionyl-CoA/long-chain acyl-CoA carboxylase, biotin carboxylase, biotin carboxyl carrier protein: B1756_00350; acetyl-CoA/propionyl-CoA carboxylase carboxyl transferase subunit: B1756_00360; acetyl-CoA/propionyl-CoA carboxylase, PccX subunit: B1756_00355.
2) (S)-Methylmalonyl-CoA => (R)-Methylmalonyl-CoA. (R)-Methylmalonyl-CoA <=> (S)-Methylmalonyl-CoA (R02765, EC 5.1.99.1). Catalysed by methylmalonyl-CoA/ethylmalonyl-CoA epimerase: B1756_07145, B1756_14235.
3) (R)-Methylmalonyl-CoA <=> Succinyl-CoA (R00833, EC 5.4.99.2). Catalysed by methylmalonyl-CoA mutase, N-terminal domain: B1756_17335, B1756_17665; methylmalonyl-CoA mutase, C-terminal domain: B1756_15090.

Cysteine biosynthesis, serine => cysteine (module M00021, complete in this genome):
1) L-Serine => O-Acetyl-L-serine. L-Serine + Acetyl-CoA <=> O-Acetyl-L-serine + CoA (R00586, EC 2.3.1.30). Catalysed by serine O-acetyltransferase: B1756_08015, B1756_16705.
2) O-Acetyl-L-serine + Hydrogen sulfide => L-Cysteine. O-Acetyl-L-serine + Hydrogen sulfide <=> L-Cysteine + Acetate (R00897, EC 2.5.1.47). Catalysed by cysteine synthase: B1756_18180.

Dicarboxylate-hydroxybutyrate cycle (module M00374, partly present):
1) Acetyl-CoA <=> Pyruvate. 2 Reduced ferredoxin + Acetyl-CoA + CO2 + 2 H+ <=> 2 Oxidized ferredoxin + Pyruvate + CoA (R01196, EC 1.2.7.1, 1.2.7.11). Catalysed by pyruvate ferredoxin oxidoreductase alpha subunit: B1756_17480; pyruvate ferredoxin oxidoreductase beta subunit: B1756_17475; 2-oxoglutarate/2-oxoacid ferredoxin oxidoreductase subunit alpha: B1756_01690; 2-oxoglutarate/2-oxoacid ferredoxin oxidoreductase subunit beta: B1756_01685.
2) Pyruvate => Phosphoenolpyruvate. ATP + Pyruvate + H2O <=> AMP + Phosphoenolpyruvate + Orthophosphate (R00199, EC 2.7.9.2). Catalysed by pyruvate, water dikinase: B1756_02595, B1756_02600, B1756_06560.
3) Phosphoenolpyruvate => Oxaloacetate. Orthophosphate + Oxaloacetate <=> H2O + Phosphoenolpyruvate + CO2 (R00345, EC 4.1.1.31). Catalysed by phosphoenolpyruvate carboxylase: B1756_15970.
4) Oxaloacetate <=> (S)-Malate. Reaction R00342 (B1756_08360), as in step 14 of module M00740.
5) (S)-Malate <=> Fumarate. Reaction R01082 (aspA), as in step 9 of module M00009.
6) Fumarate <=> Succinate. Reaction R02164 (B1756_02980, B1756_02975, B1756_02965, B1756_02970), as in step 8 of module M00009.
7) Succinate <=> Succinyl-CoA. Reaction R00405 (B1756_14790, B1756_14795), as in step 7 of module M00009.
8) Succinyl-CoA => Succinate semialdehyde. Reaction R09280. No gene is listed for this step.
9) Succinate semialdehyde <=> 4-Hydroxybutanoic acid. Reaction R09281. No gene is listed for this step.
10) 4-Hydroxybutanoic acid => 4-Hydroxybutyryl-CoA. Reaction R09279. No gene is listed for this step.
11) 4-Hydroxybutyryl-CoA <=> Crotonoyl-CoA. Reaction R10782. No gene is listed for this step.
12) Crotonoyl-CoA <=> (S)-3-Hydroxybutanoyl-CoA. (S)-3-Hydroxybutanoyl-CoA <=> Crotonoyl-CoA + H2O (R03026, EC 4.2.1.150, 4.2.1.17). Catalysed by short-chain-enoyl-CoA hydratase: B1756_07120, B1756_07255; enoyl-CoA hydratase / 3-hydroxyacyl-CoA dehydrogenase: B1756_06180, B1756_10745, B1756_12905.
13) (S)-3-Hydroxybutanoyl-CoA <=> Acetoacetyl-CoA. (S)-3-Hydroxybutanoyl-CoA + NAD+ <=> Acetoacetyl-CoA + NADH + H+ (R01975, EC 1.1.1.35). Catalysed by enoyl-CoA hydratase / 3-hydroxyacyl-CoA dehydrogenase: B1756_06180, B1756_10745, B1756_12905.
14) Acetoacetyl-CoA <=> Acetyl-CoA. 2 Acetyl-CoA <=> CoA + Acetoacetyl-CoA (R00238, EC 2.3.1.9). Catalysed by acetyl-CoA C-acetyltransferase: B1756_01545, B1756_02065, B1756_02365, B1756_12900, B1756_15495, B1756_16105.

Reductive pentose phosphate cycle (Calvin cycle) (module M00165, partly present):
1) CO2 + D-Ribulose 1,5-bisphosphate => 3-Phospho-D-glycerate. D-Ribulose 1,5-bisphosphate + CO2 + H2O <=> 2 3-Phospho-D-glycerate (R00024, EC 4.1.1.39). Catalysed by ribulose-bisphosphate carboxylase large chain: B1756_14315.
2) 3-Phospho-D-glycerate <=> 3-Phospho-D-glyceroyl phosphate. Reaction R01512 (B1756_02405, B1756_16590), as in step 7 of module M00001.
3) 3-Phospho-D-glyceroyl phosphate <=> D-Glyceraldehyde 3-phosphate. Reaction R01061 (B1756_16595, B1756_06065), as in step 6 of module M00001. Alternatively: Reaction R01063 (B1756_06065), as in step 6 of module M00001.
4) D-Glyceraldehyde 3-phosphate <=> Glycerone phosphate. Reaction R01015 (B1756_10335, B1756_14750), as in step 5 of module M00001.
5) D-Glyceraldehyde 3-phosphate + Glycerone phosphate <=> D-Fructose 1,6-bisphosphate. Reaction R01068 (B1756_14995, B1756_17155), as in step 4 of module M00001.
6) D-Fructose 1,6-bisphosphate => D-Fructose 6-phosphate. D-Fructose 1,6-bisphosphate + H2O <=> D-Fructose 6-phosphate + Orthophosphate (R00762, EC 3.1.3.11). Catalysed by fructose-1,6-bisphosphatase I: B1756_14990.
7) D-Fructose 6-phosphate + D-Glyceraldehyde 3-phosphate <=> D-Erythrose 4-phosphate + D-Xylulose 5-phosphate. Reaction R01067. No gene is listed for this step.
8) D-Erythrose 4-phosphate + Glycerone phosphate => Sedoheptulose 1,7-bisphosphate. Sedoheptulose 1,7-bisphosphate <=> Glycerone phosphate + D-Erythrose 4-phosphate (R01829, EC 4.1.2.13). Catalysed by fructose-bisphosphate aldolase, class I: B1756_14995.
9) From the product of step 7: D-Erythrose 4-phosphate + D-Fructose 6-phosphate <=> Sedoheptulose 7-phosphate + D-Glyceraldehyde 3-phosphate. Reaction R08575. No gene is listed for this step.
10) From the product of step 8: Sedoheptulose 1,7-bisphosphate => Sedoheptulose 7-phosphate. Reaction R01845. No gene is listed for this step.
11) Sedoheptulose 7-phosphate + D-Glyceraldehyde 3-phosphate <=> D-Ribose 5-phosphate + D-Xylulose 5-phosphate. Reaction R01641. No gene is listed for this step.
12) D-Ribose 5-phosphate <=> D-Ribulose 5-phosphate (R01056, EC 5.3.1.6). Catalysed by ribose 5-phosphate isomerase A: B1756_08065.
13) From the product of step 11: D-Xylulose 5-phosphate <=> D-Ribulose 5-phosphate. Reaction R01529. No gene is listed for this step.
14) D-Ribulose 5-phosphate => D-Ribulose 1,5-bisphosphate. Reaction R01523. No gene is listed for this step.

Formaldehyde assimilation, serine pathway (module M00346, partly present):
1) Glycine => L-Serine. 5,10-Methylenetetrahydrofolate + Glycine + H2O <=> Tetrahydrofolate + L-Serine (R00945, EC 2.1.2.1). Catalysed by glycine hydroxymethyltransferase: B1756_03545.
2) L-Serine => Hydroxypyruvate. L-Serine + Glyoxylate <=> Hydroxypyruvate + Glycine (R00588, EC 2.6.1.45). Catalysed by alanine-glyoxylate transaminase / serine-glyoxylate transaminase / serine-pyruvate transaminase: B1756_00495.
3) Hydroxypyruvate => D-Glycerate. Reaction R01388. No gene is listed for this step.
4) D-Glycerate => 2-Phospho-D-glycerate. D-Glycerate + ATP <=> 2-Phospho-D-glycerate + ADP (R08572, EC 2.7.1.165). Catalysed by glycerate 2-kinase: B1756_14175.
5) 2-Phospho-D-glycerate <=> Phosphoenolpyruvate. Reaction R00658 (B1756_03065), as in step 9 of module M00001.
6) Phosphoenolpyruvate => Oxaloacetate. Reaction R00345 (B1756_15970), as in step 3 of module M00374.
7) Oxaloacetate <=> (S)-Malate. Reaction R00342 (B1756_08360), as in step 14 of module M00740.
8) (S)-Malate => L-Malyl-CoA. Reaction R01256. No gene is listed for this step.
9) L-Malyl-CoA <=> Glyoxylate. Reaction R00473 (B1756_06555), as in step 12 of module M00740.
10) Glyoxylate => Glycine. Reaction R00588 (B1756_00495), as in step 2 of module M00346.

Semi-phosphorylative Entner-Doudoroff pathway, gluconate/galactonate => glycerate-3P (module M00633, partly present):
1) D-Gluconic acid => 2-Dehydro-3-deoxy-D-gluconate. Reaction R01538 (B1756_04600), as in step 1 of module M00308.
2) 2-Dehydro-3-deoxy-D-gluconate => 2-Dehydro-3-deoxy-6-phospho-D-gluconate. Reaction R01541 (B1756_11245), as in step 2 of module M00308.
3) 2-Dehydro-3-deoxy-6-phospho-D-gluconate <=> D-Glyceraldehyde 3-phosphate + Pyruvate. Reaction R05605 (B1756_04590), as in step 3 of module M00308.
4) New starting compound: D-Galactonate => 2-Dehydro-3-deoxy-D-galactonate. D-Galactonate <=> 2-Dehydro-3-deoxy-D-galactonate + H2O (R03033, EC 4.2.1.140). Catalysed by gluconate/galactonate dehydratase: B1756_04600.
5) 2-Dehydro-3-deoxy-D-galactonate => 2-Dehydro-3-deoxy-6-phospho-D-galactonate. Reaction R03387. No gene is listed for this step.
6) 2-Dehydro-3-deoxy-6-phospho-D-galactonate => D-Glyceraldehyde 3-phosphate. Reaction R01064. No gene is listed for this step.
7) D-Glyceraldehyde 3-phosphate => 3-Phospho-D-glycerate. D-Glyceraldehyde 3-phosphate + NADP+ + H2O <=> 3-Phospho-D-glycerate + NADPH + H+ (R01058, EC 1.2.1.90). Catalysed by glyceraldehyde-3-phosphate dehydrogenase [NAD(P)+]: B1756_06275. Alternatively: D-Glyceraldehyde 3-phosphate + NAD+ + H2O <=> 3-Phospho-D-glycerate + NADH + H+ (R10860, EC 1.2.1.90). Catalysed by glyceraldehyde-3-phosphate dehydrogenase [NAD(P)+]: B1756_06275.

Pentose phosphate pathway, oxidative phase, glucose-6P => ribulose-5P (module M00006, partly present):
1) beta-D-Glucose 6-phosphate => D-Glucono-1,5-lactone 6-phosphate. beta-D-Glucose 6-phosphate + NAD+ <=> D-Glucono-1,5-lactone 6-phosphate + NADH + H+ (R10907, EC 1.1.1.388). Catalysed by NAD+ dependent glucose-6-phosphate dehydrogenase: B1756_06410.
2) D-Glucono-1,5-lactone 6-phosphate => 6-Phospho-D-gluconate. Reaction R02035. No gene is listed for this step.
3) 6-Phospho-D-gluconate => D-Ribulose 5-phosphate. 6-Phospho-D-gluconate + NADP+ <=> D-Ribulose 5-phosphate + CO2 + NADPH + H+ (R01528, EC 1.1.1.44). Catalysed by 6-phosphogluconate dehydrogenase: B1756_12620. Alternatively: 6-Phospho-D-gluconate + NAD+ <=> D-Ribulose 5-phosphate + CO2 + NADH + H+ (R10221, EC 1.1.1.343). Catalysed by 6-phosphogluconate dehydrogenase: B1756_12620.

Serine biosynthesis, glycerate-3P => serine (module M00020, partly present):
1) 3-Phospho-D-glycerate => 3-Phosphonooxypyruvate. 3-Phospho-D-glycerate + NAD+ <=> 3-Phosphonooxypyruvate + NADH + H+ (R01513, EC 1.1.1.95). Catalysed by D-3-phosphoglycerate dehydrogenase / 2-oxoglutarate reductase: B1756_10700.
2) 3-Phosphonooxypyruvate => O-Phospho-L-serine. Reaction R04173. No gene is listed for this step.
3) O-Phospho-L-serine => L-Serine. O-Phospho-L-serine + H2O <=> L-Serine + Orthophosphate (R00582, EC 3.1.3.3). Catalysed by phosphoserine phosphatase: B1756_08895.

Further reactions:
Acetyl-CoA => Malonyl-CoA. ATP + Acetyl-CoA + HCO3- <=> ADP + Orthophosphate + Malonyl-CoA (R00742, EC 6.4.1.2). Catalysed by acetyl-CoA/propionyl-CoA/long-chain acyl-CoA carboxylase, biotin carboxylase, biotin carboxyl carrier protein: B1756_00350; acetyl-CoA/propionyl-CoA carboxylase carboxyl transferase subunit: B1756_00360; acetyl-CoA/propionyl-CoA carboxylase, PccX subunit: B1756_00355.
(R)-3-Hydroxybutanoyl-CoA <=> Crotonoyl-CoA. (R)-3-Hydroxybutanoyl-CoA <=> Crotonoyl-CoA + H2O (R03027, EC 4.2.1.55). Catalysed by 3-hydroxybutyryl-CoA dehydratase: B1756_01230, B1756_01895.
(2S)-Ethylmalonyl-CoA <=> (2R)-Ethylmalonyl-CoA (R09979, EC 5.1.99.1). Catalysed by methylmalonyl-CoA/ethylmalonyl-CoA epimerase: B1756_07145, B1756_14235.
D-Ribulose 1,5-bisphosphate => 2-Phosphoglycolate + 3-Phospho-D-glycerate. D-Ribulose 1,5-bisphosphate + Oxygen <=> 3-Phospho-D-glycerate + 2-Phosphoglycolate (R03140, EC 4.1.1.39). Catalysed by ribulose-bisphosphate carboxylase large chain: B1756_14315.
Glyoxylate + L-Glutamate => 2-Oxoglutarate + Glycine. Glycine + 2-Oxoglutarate <=> Glyoxylate + L-Glutamate (R00372, EC 2.6.1.44). Catalysed by alanine-glyoxylate transaminase / serine-glyoxylate transaminase / serine-pyruvate transaminase: B1756_00495.
Glyoxylate => Glycine. L-Alanine + Glyoxylate <=> Pyruvate + Glycine (R00369, EC 2.6.1.44). Catalysed by alanine-glyoxylate transaminase / serine-glyoxylate transaminase / serine-pyruvate transaminase: B1756_00495.
5-Formyl-5,6,7,8-tetrahydromethanopterin <=> 5,10-Methenyltetrahydromethanopterin. 5,10-Methenyltetrahydromethanopterin + H2O <=> 5-Formyl-5,6,7,8-tetrahydromethanopterin + H+ (R03464, EC 3.5.4.27). Catalysed by methenyltetrahydromethanopterin cyclohydrolase: B1756_01145.
5,10-Methylenetetrahydromethanopterin => 5-Methyl-5,6,7,8-tetrahydromethanopterin. 5,10-Methylenetetrahydromethanopterin + Reduced coenzyme F420 <=> 5-Methyl-5,6,7,8-tetrahydromethanopterin + Coenzyme F420 (R04464, EC 1.5.98.2). Catalysed by 5,10-methylenetetrahydromethanopterin reductase: B1756_04330.
Coenzyme M 7-mercaptoheptanoylthreonine-phosphate heterodisulfide => Coenzyme B + Coenzyme M. Coenzyme B + Coenzyme M + 2 Reduced ferredoxin + 2 CO2 + 2 H+ <=> Coenzyme M 7-mercaptoheptanoylthreonine-phosphate heterodisulfide + 2 Oxidized ferredoxin + 2 Formate (R11944, EC 1.8.98.6). Catalysed by formate dehydrogenase (coenzyme F420) alpha subunit: B1756_07310, B1756_16645.
Acetate => Acetyl-CoA. ATP + Acetate + CoA <=> AMP + Diphosphate + Acetyl-CoA (R00235, EC 6.2.1.1). Catalysed by acetyl-CoA synthetase: B1756_00615, B1756_02050, B1756_06665, B1756_12140, B1756_12150, B1756_13930, B1756_14135.
Formate + Tetrahydrofolate => 10-Formyltetrahydrofolate. Tetrahydrofolate + Formate + ATP <=> ADP + Orthophosphate + 10-Formyltetrahydrofolate (R00943, EC 6.3.4.3). Catalysed by formate--tetrahydrofolate ligase: B1756_16640.
10-Formyltetrahydrofolate => 5,10-Methenyltetrahydrofolate. 5,10-Methenyltetrahydrofolate + H2O <=> 10-Formyltetrahydrofolate + H+ (R01655, EC 3.5.4.9). Catalysed by methylenetetrahydrofolate dehydrogenase (NADP+) / methenyltetrahydrofolate cyclohydrolase: B1756_03910, B1756_16690.
5,10-Methenyltetrahydrofolate => 5,10-Methylenetetrahydrofolate. 5,10-Methylenetetrahydrofolate + NADP+ <=> 5,10-Methenyltetrahydrofolate + NADPH (R01220, EC 1.5.1.5). Catalysed by methylenetetrahydrofolate dehydrogenase (NADP+) / methenyltetrahydrofolate cyclohydrolase: B1756_03910, B1756_16690.
5,10-Methylenetetrahydrofolate => 5-Methyltetrahydrofolate. 5-Methyltetrahydrofolate + NAD+ <=> 5,10-Methylenetetrahydrofolate + NADH + H+ (R07168, EC 1.5.1.54). Catalysed by methylenetetrahydrofolate reductase (NADH): B1756_16700.
Oxaloacetate => Phosphoenolpyruvate. ATP + Oxaloacetate <=> ADP + Phosphoenolpyruvate + CO2 (R00341, EC 4.1.1.49). Catalysed by phosphoenolpyruvate carboxykinase (ATP): B1756_16585.
(S)-Malate <=> Pyruvate + CO2. (S)-Malate + NADP+ <=> Pyruvate + CO2 + NADPH + H+ (R00216, EC 1.1.1.40). Catalysed by malate dehydrogenase (oxaloacetate-decarboxylating)(NADP+): B1756_01160.
D-Ribose 5-phosphate <=> 5-Phospho-alpha-D-ribose 1-diphosphate. ATP + D-Ribose 5-phosphate <=> AMP + 5-Phospho-alpha-D-ribose 1-diphosphate (R01049, EC 2.7.6.1). Catalysed by ribose-phosphate pyrophosphokinase: B1756_05840.
(Z)-But-2-ene-1,2,3-tricarboxylate <=> (2S,3R)-3-Hydroxybutane-1,2,3-tricarboxylate. (2S,3R)-3-Hydroxybutane-1,2,3-tricarboxylate <=> (Z)-But-2-ene-1,2,3-tricarboxylate + H2O (R04425, EC 4.2.1.99). Catalysed by aconitate hydratase A / 2-methylisocitrate dehydratase: B1756_18150.
Isocitrate => Glyoxylate. Isocitrate <=> Succinate + Glyoxylate (R00479, EC 4.1.3.1). Catalysed by isocitrate/methylisocitrate lyase: B1756_06550.
D-Glyceraldehyde => D-Glycerate. D-Glyceraldehyde + H2O + Oxidized ferredoxin <=> D-Glycerate + H+ + Reduced ferredoxin (R08571, EC 1.2.7.5). Catalysed by aldehyde:ferredoxin oxidoreductase: B1756_06880, B1756_07295, B1756_09110, B1756_15960, B1756_17350.
Pyruvate => Acetyl-CoA. Pyruvate + CoA + NAD+ <=> Acetyl-CoA + CO2 + NADH + H+ (R00209, EC 1.2.1.104). Catalysed by pyruvate dehydrogenase E1 component subunit alpha: B1756_09235, B1756_14110, B1756_15605; pyruvate dehydrogenase E1 component subunit beta: B1756_09240, B1756_15610; dihydrolipoyl dehydrogenase: B1756_09250, B1756_15615; pyruvate dehydrogenase E2 component (dihydrolipoyllysine-residue acetyltransferase): B1756_09245, B1756_15620.
(S)-3-Hydroxybutanoyl-CoA <=> Acetoacetyl-CoA. (S)-3-Hydroxybutanoyl-CoA + NADP+ <=> Acetoacetyl-CoA + NADPH + H+ (R01976, EC 1.1.1.157). Catalysed by 3-hydroxybutyryl-CoA dehydrogenase: B1756_15005.
2-Oxoglutarate => Succinyl-CoA. 2-Oxoglutarate + CoA + NAD+ <=> Succinyl-CoA + CO2 + NADH + H+ (R08549, EC 1.2.1.105). Catalysed by dihydrolipoyl dehydrogenase: B1756_09250, B1756_15615.
alpha-D-Glucose 6-phosphate <=> beta-D-Fructose 6-phosphate (R02740, EC 5.3.1.9). Catalysed by glucose-6-phosphate isomerase: B1756_05625.
L-Serine => Ammonia + Pyruvate. L-Serine <=> Pyruvate + Ammonia (R00220, EC 4.3.1.19). Catalysed by threonine dehydratase: B1756_16190, B1756_16685.
Formate => CO2. Formate + Coenzyme F420 <=> CO2 + Reduced coenzyme F420 (R10797, EC 1.17.98.3). Catalysed by formate dehydrogenase (coenzyme F420) alpha subunit: B1756_07310, B1756_16645.
Formaldehyde => Formate. S-(Hydroxymethyl)glutathione + NAD+ <=> S-Formylglutathione + NADH + H+ (R06983, EC 1.1.1.284). Catalysed by S-(hydroxymethyl)glutathione dehydrogenase / alcohol dehydrogenase: B1756_02630.

Other genes on the map:
B1756_04595: glucose dehydrogenase [K22969; EC 1.1.1.47]

Modules complete in this genome:
Cysteine biosynthesis, serine => cysteine (M00021)
Citrate cycle, first carbon oxidation, oxaloacetate => 2-oxoglutarate (M00010)
Citrate cycle, second carbon oxidation, 2-oxoglutarate => oxaloacetate (M00011)
Glyoxylate cycle (M00012)
Glycolysis, core module involving three-carbon compounds (M00002)
PRPP biosynthesis, ribose-5P => PRPP (M00005)
Glycolysis (Embden-Meyerhof pathway), glucose => pyruvate (M00001)
Citrate cycle (TCA cycle, Krebs cycle) (M00009)
Methylaspartate cycle (M00740)
Propanoyl-CoA metabolism, propanoyl-CoA => succinyl-CoA (M00741)
Glycine cleavage system (M00621)
CAM (Crassulacean acid metabolism), dark (M00168)
Pyruvate oxidation, pyruvate => acetyl-CoA (M00307)
Semi-phosphorylative Entner-Doudoroff pathway, gluconate => glycerate-3P (M00308)
